Glyoxylate and dicarboxylate metabolism in Lactobacillus sp. UMNPBX8
Subsystem of Lactobacillus sp. UMNPBX8 (Tjmoutinho/Lactobacillus), a genome-scale metabolic model of Lactobacillus sp. UMNPBX8. It holds 4 reactions and 3 genes.
The model file names no subsystems; reactions are grouped by the subsystem or pathway that their identifiers have in BiGG, VMH, KEGG or MetaCyc, so a group may be only a fragment of its pathway.

1. Glycolate:NADP+ oxidoreductase, EC 1.1.1.26, 1.1.1.79
   NADP + Glycolate <=> NADPH + Glyoxalate + H+  (cytosol)
   Genes: 2042039_._3_._peg_._1983 and 2042039_._3_._peg_._1983

2. Glycolate:NAD+ oxidoreductase, EC 1.1.1.26, 1.1.1.29, 1.1.99.14
   NAD + Glycolate <=> NADH + Glyoxalate + H+  (cytosol)
   Genes: (2042039_._3_._peg_._1983 and 2042039_._3_._peg_._1983) or 2042039_._3_._peg_._1983

3. 4-hydroxy-2-oxoglutarate glyoxylate-lyase (pyruvate-forming), EC 4.1.3.16, 4.1.3.42
   4-Hydroxy-2-oxoglutarate <=> Pyruvate + Glyoxalate  (cytosol)
   Genes: (2042039_._3_._peg_._1014 and 2042039_._3_._peg_._1014) or 2042039_._3_._peg_._1014

4. hydroxypyruvate carboxy-lyase (glycolaldehyde-forming), EC 4.1.1.40
   H+ + Hydroxypyruvate <=> CO2 + Glycolaldehyde  (cytosol)
   Genes: 2042039_._3_._peg_._1329